One subsystem of Lactobacillus plantarum strain SF15C (Tjmoutinho/Lactobacillus), a genome-scale metabolic model of Lactiplantibacillus plantarum: 22 reactions and 39 genes.
The model file names no subsystems; reactions are grouped by the subsystem or pathway that their identifiers have in BiGG, VMH, KEGG or MetaCyc, so a group may be only a fragment of its pathway.

- ATP + Oxaloacetate -> ADP + CO2 + Phosphoenolpyruvate in the cytosol. ATP:oxaloacetate carboxy-lyase (transphosphorylating;phosphoenolpyruvate-forming) (EC 4.1.1.49), encoded by 1590_._595_._peg_._315.
- Oxaloacetate + ITP <-> CO2 + Phosphoenolpyruvate + IDP in the cytosol. ITP:oxaloacetate carboxy-lyase (adding ITP; phosphoenolpyruvate-forming) (EC 4.1.1.32), encoded by 1590_._595_._peg_._1886.
- ATP + Pyruvate <-> ADP + Phosphoenolpyruvate + H+ in the cytosol. ATP:pyruvate 2-O-phosphotransferase (EC 2.7.1.40), encoded by 1590_._595_._peg_._677.
- 2-Phospho-D-glycerate <-> H2O + Phosphoenolpyruvate in the cytosol. 2-phospho-D-glycerate hydro-lyase (phosphoenolpyruvate-forming) (EC 4.2.1.11), encoded by 1590_._595_._peg_._416 or 1590_._595_._peg_._698.
- H2O + Salicin-6P -> beta-D-Glucose 6-phosphate + Saligenin in the cytosol. Salicin 6-phosphate glucohydrolase (EC 3.2.1.86), encoded by (1590_._595_._peg_._1086 or 1590_._595_._peg_._189 or 1590_._595_._peg_._2103 or 1590_._595_._peg_._2104 or 1590_._595_._peg_._2804 or 1590_._595_._peg_._2816 or 1590_._595_._peg_._2819 or 1590_._595_._peg_._2820) or (1590_._595_._peg_._1086 or 1590_._595_._peg_._189 or 1590_._595_._peg_._2103 or 1590_._595_._peg_._2104 or 1590_._595_._peg_._2804 or 1590_._595_._peg_._2816 or 1590_._595_._peg_._2819 or 1590_._595_._peg_._2820).
- beta-D-Glucose 6-phosphate <-> D-fructose-6-phosphate in the cytosol. beta-D-Glucose 6-phosphate ketol-isomerase (EC 5.3.1.9), encoded by 1590_._595_._peg_._856.
- ATP + beta-D-Glucose <-> ADP + H+ + beta-D-Glucose 6-phosphate in the cytosol. ATP:beta-D-glucose 6-phosphotransferase (EC 2.7.1.1, 2.7.1.2), encoded by 1590_._595_._peg_._1849.
- D-glucose-6-phosphate <-> beta-D-Glucose 6-phosphate in the cytosol. alpha-D-Glucose 6-phosphate ketol-isomerase (EC 5.1.3.15, 5.3.1.9), encoded by 1590_._595_._peg_._856.
- NAD + Phosphate + Glyceraldehyde3-phosphate <-> NADH + H+ + 1,3-Bisphospho-D-glycerate in the cytosol. D-Glyceraldehyde-3-phosphate:NAD+ oxidoreductase(phosphorylating) (EC 1.2.1.12, 1.2.1.59), encoded by 1590_._595_._peg_._413.
- ATP + 3-Phosphoglycerate <-> ADP + 1,3-Bisphospho-D-glycerate in the cytosol. ATP:3-phospho-D-glycerate 1-phosphotransferase (EC 2.7.2.3), encoded by 1590_._595_._peg_._414.
- Oxaloacetate + GTP -> CO2 + GDP + Phosphoenolpyruvate in the cytosol. GTP:oxaloacetate carboxy-lyase (adding GTP;phosphoenolpyruvate-forming) (EC 4.1.1.32), encoded by 1590_._595_._peg_._1886.
- NAD + L-Lactate <-> NADH + Pyruvate + H+ in the cytosol. (S)-Lactate:NAD+ oxidoreductase (EC 1.1.1.27), encoded by (1590_._595_._peg_._1447 or 1590_._595_._peg_._1510 or 1590_._595_._peg_._1599 or 1590_._595_._peg_._2440 or 1590_._595_._peg_._3136) or (1590_._595_._peg_._1447 or 1590_._595_._peg_._1510 or 1590_._595_._peg_._1599 or 1590_._595_._peg_._2440 or 1590_._595_._peg_._3136).
- Pyruvate + TPP + H+ -> CO2 + 2-Hydroxyethyl-ThPP in the cytosol. pyruvate:thiamin diphosphate acetaldehydetransferase (decarboxylating) (EC 1.2.4.1, 2.2.1.6, 4.1.1.1), encoded by 1590_._595_._peg_._2362 or (1590_._595_._peg_._1188 and 1590_._595_._peg_._1189).
- Lipoamide + 2-Hydroxyethyl-ThPP <-> TPP + S-Acetyldihydrolipoamide in the cytosol. 2-(alpha-Hydroxyethyl)thiamine diphosphate:lipoamide (EC 1.2.4.1), encoded by 1590_._595_._peg_._1188 and 1590_._595_._peg_._1189.
- Acetyl-CoA + Dihydrolipoamide <-> CoA + S-Acetyldihydrolipoamide in the cytosol. acetyl-CoA:enzyme N6-(dihydrolipoyl)lysine S-acetyltransferase (EC 2.3.1.12), encoded by 1590_._595_._peg_._1190.
- Glyceraldehyde3-phosphate <-> Glycerone-phosphate in the cytosol. D-glyceraldehyde-3-phosphate aldose-ketose-isomerase (EC 5.3.1.1), encoded by 1590_._595_._peg_._415.
- H2O + Arbutin-6P -> Quinol + beta-D-Glucose 6-phosphate in the cytosol. Arbutin 6-phosphate glucohydrolase (EC 3.2.1.86), encoded by (1590_._595_._peg_._1086 or 1590_._595_._peg_._189 or 1590_._595_._peg_._2103 or 1590_._595_._peg_._2104 or 1590_._595_._peg_._2804 or 1590_._595_._peg_._2816 or 1590_._595_._peg_._2819 or 1590_._595_._peg_._2820) or (1590_._595_._peg_._1086 or 1590_._595_._peg_._189 or 1590_._595_._peg_._2103 or 1590_._595_._peg_._2104 or 1590_._595_._peg_._2804 or 1590_._595_._peg_._2816 or 1590_._595_._peg_._2819 or 1590_._595_._peg_._2820).
- 2-Phospho-D-glycerate <-> 3-Phosphoglycerate in the cytosol. 2-Phospho-D-glycerate 2,3-phosphomutase (EC 5.4.2.1, 5.4.2.11, 5.4.2.12), encoded by 1590_._595_._peg_._1719 or 1590_._595_._peg_._3289.
- NAD + Ethanol <-> NADH + H+ + Acetaldehyde in the cytosol. Ethanol:NAD+ oxidoreductase (EC 1.1.1.1, 1.1.1.71), encoded by (1590_._595_._peg_._1492 or 1590_._595_._peg_._1931 or 1590_._595_._peg_._2313 or 1590_._595_._peg_._3173 or 1590_._595_._peg_._985) or (1590_._595_._peg_._1492 or 1590_._595_._peg_._1931 or 1590_._595_._peg_._2313 or 1590_._595_._peg_._3173 or 1590_._595_._peg_._985).
- H2O + NAD + Acetaldehyde -> NADH + Acetate + 2 H+ in the cytosol. Acetaldehyde:NAD+ oxidoreductase (EC 1.2.1.3, 1.2.1.5), encoded by 1590_._595_._peg_._2947.
- Glucose-1-phosphate <-> D-glucose-6-phosphate in the cytosol. alpha-D-Glucose 1-phosphate 1,6-phosphomutase (EC 5.4.2.2, 5.4.2.5), encoded by 1590_._595_._peg_._393 or (1590_._595_._peg_._2934 or 1590_._595_._peg_._2962).
- D-Glucose <-> beta-D-Glucose in the cytosol. D-glucose 1-epimerase (EC 5.1.3.3), encoded by 1590_._595_._peg_._2626.

Genes: 1590_._595_._peg_._315, 1590_._595_._peg_._1188, 1590_._595_._peg_._1189, 1590_._595_._peg_._1886, 1590_._595_._peg_._677, 1590_._595_._peg_._1086, 1590_._595_._peg_._189, 1590_._595_._peg_._2103, 1590_._595_._peg_._2104, 1590_._595_._peg_._2804, 1590_._595_._peg_._2816, 1590_._595_._peg_._2819, 1590_._595_._peg_._2820, 1590_._595_._peg_._413, 1590_._595_._peg_._2947, 1590_._595_._peg_._856, 1590_._595_._peg_._1447, 1590_._595_._peg_._1510, 1590_._595_._peg_._1599, 1590_._595_._peg_._2440, 1590_._595_._peg_._3136, 1590_._595_._peg_._415, 1590_._595_._peg_._1190, 1590_._595_._peg_._1849, 1590_._595_._peg_._414, 1590_._595_._peg_._1719, 1590_._595_._peg_._3289, 1590_._595_._peg_._1492, 1590_._595_._peg_._1931, 1590_._595_._peg_._2313, 1590_._595_._peg_._3173, 1590_._595_._peg_._985, 1590_._595_._peg_._2362, 1590_._595_._peg_._416, 1590_._595_._peg_._698, 1590_._595_._peg_._393, 1590_._595_._peg_._2934, 1590_._595_._peg_._2962, 1590_._595_._peg_._2626

Subsystem: Glycolysis / Gluconeogenesis